SRR9220025.asm1 (Gibbons-Lab/2021_microbiome_course_data): Polyprenyl Metabolism
Organism: an organism or community that the file does not name
4 reactions and 2 genes.
The model file names no subsystems; reactions are grouped by the subsystem or pathway that their identifiers have in BiGG, VMH, KEGG or MetaCyc, so a group may be only a fragment of its pathway.

1. Decaprenyl synthase, EC 2.5.1.91
   Farnesyl diphosphate + 7 Isopentenyl diphosphate -> All trans Decaprenyl diphosphate + 7 Diphosphate  (cytosol)
   Genes: k141_14_16 or k141_39_52

2. Undecaprenyl-diphosphate synthase
   All trans Decaprenyl diphosphate + Isopentenyl diphosphate + H+ -> Diphosphate + Undecaprenyl diphosphate  (cytosol)
   Genes: k141_39_52

3. IPDPUDCT
   Geranylgeranyl diphosphate + 7 Isopentenyl diphosphate + H+ -> 7 Diphosphate + Undecaprenyl diphosphate  (cytosol)
   Genes: k141_39_52

4. 2C-methyl-D-erythritol 2,4 cyclodiphosphate dehydratase
   2-C-methyl-D-erythritol 2,4-cyclodiphosphate + H+ -> 1-hydroxy-2-methyl-2-(E)-butenyl 4-diphosphate + H2O  (cytosol)

Genes: k141_14_16, k141_39_52